# Sulfur metabolism - Micavibrio aeruginosavorus EPB
KEGG pathway man00920
Organism: Micavibrio aeruginosavorus EPB (Prokaryotes > Bacteria > Bdellovibrionota > Micavibrio)
Derived from the reference map by orthology, which does not show that the pathway is active here.
Only part of this genome's gene assignments is listed here.
Class: Metabolism > Energy metabolism

[Cysteine biosynthesis, serine => cysteine (module M00021, complete in this genome)]
1. L-Serine => O-Acetyl-L-serine. L-Serine + Acetyl-CoA <=> O-Acetyl-L-serine + CoA (R00586, EC 2.3.1.30). Catalysed by serine O-acetyltransferase: A11S_1542.
2. O-Acetyl-L-serine + Hydrogen sulfide => L-Cysteine. O-Acetyl-L-serine + Hydrogen sulfide <=> L-Cysteine + Acetate (R00897, EC 2.5.1.47). Catalysed by cysteine synthase: A11S_1543, A11S_873.

[Further reactions]
- Sulfate <=> Adenylyl sulfate. ATP + Sulfate <=> Diphosphate + Adenylyl sulfate (R00529, EC 2.7.7.4). Catalysed by bifunctional enzyme CysN/CysC: A11S_1977; sulfate adenylyltransferase subunit 2: A11S_1978.
- Adenylyl sulfate => 3'-Phosphoadenylyl sulfate. ATP + Adenylyl sulfate <=> ADP + 3'-Phosphoadenylyl sulfate (R00509, EC 2.7.1.25). Catalysed by bifunctional enzyme CysN/CysC: A11S_1977.
- 3'-Phosphoadenylyl sulfate => Adenylyl sulfate. 3'-Phosphoadenylyl sulfate + H2O <=> Adenylyl sulfate + Orthophosphate (R00508, EC 3.1.3.7). Catalysed by 3'(2'), 5'-bisphosphate nucleotidase: A11S_1976, A11S_1979.
- Thiosulfate => Sulfite. Thiosulfate + Cyanide ion <=> Sulfite + Thiocyanate (R01931, EC 2.8.1.1). Catalysed by thiosulfate/3-mercaptopyruvate sulfurtransferase: A11S_1107.

[Modules complete in this genome]
- Cysteine biosynthesis, serine => cysteine (M00021)
